Fatty acid activation in an organism or community that the file does not name
Subsystem of agita_genomic (mishakula-group/Dechloromonas_agitata_GSM), a genome-scale metabolic model of an organism or community that the file does not name. It holds 3 reactions and 2 genes.
The model file names no subsystems; reactions are grouped by the subsystem or pathway that their identifiers have in BiGG, VMH, KEGG or MetaCyc, so a group may be only a fragment of its pathway.

1. Palmitate:CoA ligase (AMP-forming), EC 6.2.1.3
   ATP0 [agitata_c] + CoA0 [agitata_c] + Palmitate0 [agitata_c] + 0.01 agitata_FACOAL160_agitata_c upper bound [fraction_reaction] => AMP0 [agitata_c] + H+0 [agitata_c] + Palmitoyl-CoA0 [agitata_c] + PPi0 [agitata_c]
   Genes: agitata_NZ_KI912532_1_2278586_2280244 or agitata_NZ_KI912532_1_615450_613840

2. octanoyl-CoA ligase, EC 6.2.1.3
   ATP0 [agitata_c] + CoA0 [agitata_c] + octanoate0 [agitata_c] + 0.01 agitata_FACOAL80_agitata_c upper bound [fraction_reaction] => AMP0 [agitata_c] + H+0 [agitata_c] + Octanoyl-CoA0 [agitata_c] + PPi0 [agitata_c]
   Genes: agitata_NZ_KI912532_1_2278586_2280244 or agitata_NZ_KI912532_1_615450_613840

3. acyl-coenzyme A ligase, EC 6.2.1.3
   ATP0 [agitata_c] + CoA0 [agitata_c] + ocdca0 [agitata_c] + 0.01 agitata_FACOAL180_agitata_c upper bound [fraction_reaction] => AMP0 [agitata_c] + H+0 [agitata_c] + PPi0 [agitata_c] + strcoa0 [agitata_c]
   Genes: agitata_NZ_KI912532_1_2278586_2280244 or agitata_NZ_KI912532_1_615450_613840

Genes: agitata_NZ_KI912532_1_2278586_2280244, agitata_NZ_KI912532_1_615450_613840